One subsystem of HOT1A3_5OrMore_gapfill_model_SEED_model (wosnat/HOT1A3-model), a genome-scale metabolic model of an organism or community that the file does not name: 3 reactions and 3 genes.
The model file names no subsystems; reactions are grouped by the subsystem or pathway that their identifiers have in BiGG, VMH, KEGG or MetaCyc, so a group may be only a fragment of its pathway.

1. L Phenylalanine tetrahydrobiopterin oxygen oxidoreductase 4 hydroxylating, EC 1.14.16.1
   O2 + L-Phenylalanine + Tetrahydrobiopterin → H2O + L-Tyrosine + Dihydrobiopterin  (cytosol_0)
   Genes: ACZ81_RS05480

2. L-Phenylalanine:2-oxoglutarate aminotransferase, EC 2.6.1.1, 2.6.1.5, 2.6.1.57
   2-Oxoglutarate + L-Phenylalanine ⇌ L-Glutamate + Phenylpyruvate  (cytosol_0)
   Genes: ACZ81_RS12715

3. Phenylpyruvate:oxygen oxidoreductase (hydroxylating,decarboxylating), EC 1.13.11.27
   O2 + Phenylpyruvate → CO2 + 2-Hydroxyphenylacetate  (cytosol_0)
   Genes: ACZ81_RS07490

Subsystem: Phenylalanine metabolism